Path2Models BMID000000141532: genome-scale metabolic model of Coxiella burnetii (strain Dugway 5J108-111)
Generated automatically from KEGG and MetaCyc with the SuBliMinaL Toolbox for the Path2Models project (PMID 24180668). The file also holds 1606 placeholder transport steps without genes, one for each metabolite, which are not listed.

The model has 1576 reactions, 3151 metabolites and 979 genes. Metabolites by compartment: intracellular 1559, extracellular 1559, biomass 33.
The model assigns no subsystems; reactions are grouped by the KEGG pathway of their KEGG reaction, so a group may be only a fragment of its pathway. Arrows are two-way because the pipeline did not curate directions.

Subsystems (reactions, genes):
- Reactions with no subsystem: 666, 340
- Purine metabolism: 83, 98
- Pyrimidine metabolism: 72, 63
- Arginine and proline metabolism: 36, 32
- Glycolysis / Gluconeogenesis: 30, 47
- Pyruvate metabolism: 30, 44
- Fatty acid biosynthesis: 30, 17
- Amino sugar and nucleotide sugar metabolism: 29, 39
- Alanine, aspartate and glutamate metabolism: 29, 35
- Fatty acid degradation: 27, 8
- Phenylalanine, tyrosine and tryptophan biosynthesis: 27, 29
- One carbon pool by folate: 26, 18
- Folate biosynthesis: 26, 20
- Methane metabolism: 25, 35
- Citrate cycle (TCA cycle): 25, 37
- Carbon fixation pathways in prokaryotes: 25, 42
- Aminoacyl-tRNA biosynthesis: 25, 49
- Glycine, serine and threonine metabolism: 23, 36
- Valine, leucine and isoleucine degradation: 23, 28
- Cysteine and methionine metabolism: 23, 20
- Glycerophospholipid metabolism: 22, 21
- Steroid biosynthesis: 21, 5
- Ubiquinone and other terpenoid-quinone biosynthesis: 21, 11
- Nicotinate and nicotinamide metabolism: 21, 28
- Fatty acid elongation: 20, 4
- Carbon fixation in photosynthetic organisms: 19, 27
- Butanoate metabolism: 19, 24
- Lipopolysaccharide biosynthesis: 18, 25
- Pentose phosphate pathway: 17, 25
- Propanoate metabolism: 17, 19
- Pantothenate and CoA biosynthesis: 17, 20
- Glyoxylate and dicarboxylate metabolism: 16, 25
- Biotin metabolism: 16, 17
- Lysine biosynthesis: 15, 20
- Fructose and mannose metabolism: 14, 20
- Vitamin B6 metabolism: 14, 11
- Porphyrin and chlorophyll metabolism: 14, 25
- Peptidoglycan biosynthesis: 13, 18
- Phenylalanine metabolism: 13, 6
- Terpenoid backbone biosynthesis: 12, 19
- alpha-Linolenic acid metabolism: 12, 7
- Thiamine metabolism: 12, 10
- Biosynthesis of unsaturated fatty acids: 10, 9
- Lysine degradation: 10, 7
- Riboflavin metabolism: 10, 10
- Histidine metabolism: 10, 2
- Galactose metabolism: 9, 9
- Chlorocyclohexane and chlorobenzene degradation: 9, 3
- Selenocompound metabolism: 9, 8
- Inositol phosphate metabolism: 8, 6
- beta-Alanine metabolism: 8, 9
- Starch and sucrose metabolism: 7, 12
- Tryptophan metabolism: 7, 6
- Sulfur metabolism: 7, 6
- Nitrogen metabolism: 7, 10
- Valine, leucine and isoleucine biosynthesis: 7, 4
- Streptomycin biosynthesis: 7, 8
- D-Glutamine and D-glutamate metabolism: 6, 15
- Glutathione metabolism: 6, 9
- Steroid degradation: 6, 0
- Pentose and glucuronate interconversions: 5, 10
- Tyrosine metabolism: 5, 3
- Polyketide sugar unit biosynthesis: 5, 6
- Glycerolipid metabolism: 5, 7
- Chloroalkane and chloroalkene degradation: 5, 2
- Ascorbate and aldarate metabolism: 4, 7
- Benzoate degradation: 4, 3
- Taurine and hypotaurine metabolism: 4, 5
- Ether lipid metabolism: 4, 1
- Lipoic acid metabolism: 4, 2
- Caprolactam degradation: 4, 3
- Cyanoamino acid metabolism: 3, 7
- Glucosinolate biosynthesis: 3, 3
- Geraniol degradation: 3, 2
- Xylene degradation: 3, 0
- Aminobenzoate degradation: 2, 2
- Synthesis and degradation of ketone bodies: 2, 4
- Penicillin and cephalosporin biosynthesis: 2, 3
- Novobiocin biosynthesis: 2, 3
- Isoquinoline alkaloid biosynthesis: 2, 1
- Tropane, piperidine and pyridine alkaloid biosynthesis: 2, 2
- D-Alanine metabolism: 2, 4
- Limonene and pinene degradation: 2, 1
- Atrazine degradation: 2, 1
- Monoterpenoid biosynthesis: 2, 0
- Insect hormone biosynthesis: 1, 2
- Benzoxazinoid biosynthesis: 1, 2
- Tetracycline biosynthesis: 1, 4
- Aflatoxin biosynthesis: 1, 4
- Linoleic acid metabolism: 1, 1
- Arachidonic acid metabolism: 1, 1
- Zeatin biosynthesis: 1, 1
- Biosynthesis of ansamycins: 1, 1
- Toluene degradation: 1, 1
- Retinol metabolism: 1, 2
- Dioxin degradation: 1, 0
- Biosynthesis of vancomycin group antibiotics: 1, 1

Biomass reaction BIOMASS_REACTION: glycine + L-tyrosine zwitterion + L-aspartate(1-) + L-lysinium(1+) + L-threonine zwitterion + L-isoleucine zwitterion + L-leucine zwitterion + L-valine zwitterion + L-argininium(1+) + L-asparagine zwitterion + glutamate(1-) + L-glutamine zwitterion + L-proline + L-histidine zwitterion + L-alanine zwitterion + L-serine + L-cysteine zwitterion + L-methionine zwitterion + L-phenylalanine + L-tryptophan zwitterion + AMP + GMP(3-) + CMP + UMP(2-) + dAMP + dGMP(2-) + dCMP(2-) + dTMP + glycogen + ATP => ADP + phosphate + biomass